pairedModel_AS40_Kbase.sbml_C1R06_Kbase (ashi198/FBA_analysis): Reactions with no subsystem (part 12 of 12)
Organism: an organism or community that the file does not name
1950 reactions.

1792. Lysophospholipase L2 2 acylglycerophosphoglycerol n C14 1
   H2O + 2 Acyl sn glycero 3 phosphoglycerol tetradec 7 enoyl => H plus + tetradecenoate + Glycerophosphoglycerol  (cytosol_0)
   Note: PROTEIN_ASSOCIATION:C1R06.fsa_assembly.RAST.CDS.1981

1793. diacylglycerol kinase n C18 0
   ATP + 1 2 Diacyl sn glycerol dioctadecanoyl => ADP + 1 2 dioctadecanoyl sn glycerol 3 phosphate  (cytosol_0)
   Note: PROTEIN_ASSOCIATION:(C1R06.fsa_assembly.RAST.CDS.2280 or C1R06.fsa_assembly.RAST.CDS.3298)

1794. Carbon dioxide ammonia ligase ADP forming carbamate phosphorylating
   2 ATP + H2O + CO2 + NH3 => 3 H plus + 2 ADP + Phosphate + Carbamoylphosphate  (cytosol_0)
   Note: PROTEIN_ASSOCIATION:C1R06.fsa_assembly.RAST.CDS.1112

1795. 5 carboxyamino 1 5 phospho D ribosylimidazole carboxymutase
   5 phosphoribosyl 5 carboxyaminoimidazole <=> 5 Phosphoribosyl 4 carboxy 5 aminoimidazole  (cytosol_0)
   Note: PROTEIN_ASSOCIATION:C1R06.fsa_assembly.RAST.CDS.2501

1796. ATP IDP phosphotransferase
   ATP + IDP <=> ADP + ITP  (cytosol_0)
   Note: PROTEIN_ASSOCIATION:C1R06.fsa_assembly.RAST.CDS.3613

1797. Inosine 5 triphosphate pyrophosphohydrolase
   H2O + ITP => PPi + 2 H plus + IMP  (cytosol_0)
   Note: PROTEIN_ASSOCIATION:C1R06.fsa_assembly.RAST.CDS.1933

1798. Inosine 5 monophosphate phosphohydrolase
   IMP + H2O => Phosphate + Inosine  (cytosol_0)
   Note: PROTEIN_ASSOCIATION:(C1R06.fsa_assembly.RAST.CDS.2798 or C1R06.fsa_assembly.RAST.CDS.1108 or (C1R06.fsa_assembly.RAST.CDS.3512 or C1R06.fsa_assembly.RAST.CDS.1108))

1799. 2 3 Dihydroxy 3 methylpentanoate hydro lyase
   2 3 Dihydroxy 3 methylvalerate => H2O + 3MOP  (cytosol_0)
   Note: PROTEIN_ASSOCIATION:C1R06.fsa_assembly.RAST.CDS.994

1800. 1D myo Inositol 4 phosphate phosphohydrolase
   H2O + Inositol 4 phosphate => Phosphate + L Inositol  (cytosol_0)
   Note: PROTEIN_ASSOCIATION:C1R06.fsa_assembly.RAST.CDS.3624

1801. S 3 Hydroxyisobutyryl CoA hydro lyase
   H2O + Methacrylyl CoA <=> S 3 Hydroxyisobutyryl CoA  (cytosol_0)
   Note: PROTEIN_ASSOCIATION:(C1R06.fsa_assembly.RAST.CDS.309 or C1R06.fsa_assembly.RAST.CDS.3057 or C1R06.fsa_assembly.RAST.CDS.2971 or C1R06.fsa_assembly.RAST.CDS.246 or C1R06.fsa_assembly.RAST.CDS.104 or C1R06.fsa_assembly.RAST.CDS.516 or C1R06.fsa_assembly.RAST.CDS.307 or C1R06.fsa_assembly.RAST.CDS.244 or C1R06.fsa_assembly.RAST.CDS.339 or C1R06.fsa_assembly.RAST.CDS.106)

1802. S 3 Hydroxyisobutyryl CoA hydrolase
   H2O + S 3 Hydroxyisobutyryl CoA => H plus + CoA + 3 Hydroxyisobutyrate  (cytosol_0)
   Note: PROTEIN_ASSOCIATION:C1R06.fsa_assembly.RAST.CDS.813

1803. ADP ribose ribophosphohydrolase
   H2O + ADPribose => 2 H plus + AMP + ribose 5 phosphate  (cytosol_0)
   Note: PROTEIN_ASSOCIATION:(C1R06.fsa_assembly.RAST.CDS.3955 or C1R06.fsa_assembly.RAST.CDS.3545)

1804. 2 5 dioxopentanoate NADP plus 5 oxidoreductase
   H2O + NADP + 2 5 Dioxopentanoate => 2 H plus + NADPH + 2 Oxoglutarate  (cytosol_0)
   Note: PROTEIN_ASSOCIATION:C1R06.fsa_assembly.RAST.CDS.319

1805. 2S 3S 3 Hydroxy 2 methylbutanoyl CoA hydro liase
   2 methyl 3 hydroxy butyryl CoA <=> H2O + Tiglyl CoA  (cytosol_0)
   Note: PROTEIN_ASSOCIATION:(C1R06.fsa_assembly.RAST.CDS.244 or C1R06.fsa_assembly.RAST.CDS.339 or C1R06.fsa_assembly.RAST.CDS.106 or C1R06.fsa_assembly.RAST.CDS.307 or C1R06.fsa_assembly.RAST.CDS.104 or C1R06.fsa_assembly.RAST.CDS.516 or C1R06.fsa_assembly.RAST.CDS.2971 or C1R06.fsa_assembly.RAST.CDS.246 or C1R06.fsa_assembly.RAST.CDS.309 or C1R06.fsa_assembly.RAST.CDS.3057)

1806. Branched chain acyl CoA dehydrogenase
   FADH2 + Tiglyl CoA => H plus + FAD + 2 Methylbutyryl CoA  (cytosol_0)
   Note: PROTEIN_ASSOCIATION:C1R06.fsa_assembly.RAST.CDS.815

1807. ATP ribose 1 5 bisphosphate phosphotransferase
   ATP + Ribose 1 5 bisphosphate => H plus + ADP + PRPP  (cytosol_0)
   Note: PROTEIN_ASSOCIATION:C1R06.fsa_assembly.RAST.CDS.3250

1808. 13 methyl 3 hydroxy tetra decanoyl ACP hydro lyase
   13 methyl 3 hydroxy tetra decanoyl ACP <=> H2O + 13 methyl trans tetra dec 2 enoyl ACP  (cytosol_0)
   Note: PROTEIN_ASSOCIATION:C1R06.fsa_assembly.RAST.CDS.178

1809. O phospho L serine phosphohydrolase
   H2O + phosphoserine => Phosphate + L Serine  (cytosol_0)
   Note: PROTEIN_ASSOCIATION:(C1R06.fsa_assembly.RAST.CDS.2696 or C1R06.fsa_assembly.RAST.CDS.3540 or C1R06.fsa_assembly.RAST.CDS.137 or C1R06.fsa_assembly.RAST.CDS.3799)

1810. isoheptadecanoyl Diacylglycerol kinase
   ATP + 1 2 Diisoheptadecanoyl sn glycerol <=> ADP + 1 2 diisoheptadecanoyl sn glycerol 3 phosphate  (cytosol_0)
   Note: PROTEIN_ASSOCIATION:(C1R06.fsa_assembly.RAST.CDS.3298 or C1R06.fsa_assembly.RAST.CDS.2280)

1811. 3 hydroxyacyl acyl carrier protein dehydratase n C18 0
   R 3 Hydroxyoctadecanoyl acyl carrierprotein <=> H2O + trans octadec 2 enoyl acyl carrier protein  (cytosol_0)
   Note: PROTEIN_ASSOCIATION:C1R06.fsa_assembly.RAST.CDS.1119

1812. hydrogenobyrinic acid a c diamide cobalt cobalt ligase ADP forming
   ATP + H2O + Co2 plus + Hydrogenobyrinate diamide => 2 H plus + ADP + Phosphate + CobIIyrinate diamide  (cytosol_0)
   Note: PROTEIN_ASSOCIATION:C1R06.fsa_assembly.RAST.CDS.1165

1813. D glycero beta D manno heptose 7 phosphate aldose ketose isomerase
   Sedoheptulose7 phosphate <=> D Glycero D manno heptose7 phosphate  (cytosol_0)
   Note: PROTEIN_ASSOCIATION:C1R06.fsa_assembly.RAST.CDS.1914

1814. ATP D glycero beta D manno heptose 7 phosphate 1 phosphotransferase
   ATP + D Glycero D manno heptose7 phosphate => H plus + ADP + D Glycero D manno heptose1 7 bisphosphate  (cytosol_0)
   Note: PROTEIN_ASSOCIATION:(C1R06.fsa_assembly.RAST.CDS.1910 or C1R06.fsa_assembly.RAST.CDS.1910)

1815. D glycero beta D manno heptose 1 7 bisphosphate 7 phosphohydrolase
   H2O + D Glycero D manno heptose1 7 bisphosphate => Phosphate + D Glycero D manno heptose1 phosphate  (cytosol_0)
   Note: PROTEIN_ASSOCIATION:C1R06.fsa_assembly.RAST.CDS.2490

1816. ATP D glycero beta D manno heptose 1 phosphate adenylyltransferase
   ATP + D Glycero D manno heptose1 phosphate => PPi + ADP D glycero D manno heptose  (cytosol_0)
   Note: PROTEIN_ASSOCIATION:(C1R06.fsa_assembly.RAST.CDS.1910 or C1R06.fsa_assembly.RAST.CDS.1910)

1817. 10 methyl 3 hydroxy dodecanoyl ACP hydro lyase
   10 methyl 3 hydroxy dodecanoyl ACP <=> H2O + 10 methyl trans dodec 2 enoyl ACP  (cytosol_0)
   Note: PROTEIN_ASSOCIATION:(C1R06.fsa_assembly.RAST.CDS.178 or C1R06.fsa_assembly.RAST.CDS.1119)

1818. 3R 3 Hydroxybutanoyl acyl carrier protein hydro lyase
   D 3 Hydroxyhexanoyl acp <=> H2O + 2E Hexenoyl acp  (cytosol_0)
   Note: PROTEIN_ASSOCIATION:(C1R06.fsa_assembly.RAST.CDS.178 or C1R06.fsa_assembly.RAST.CDS.1119)

1819. 3 methylbutanoyl CoA acceptor 2 3 oxidoreductase
   FADH2 + Dimethylacryloyl CoA => H plus + FAD + Isovaleryl CoA  (cytosol_0)
   Note: PROTEIN_ASSOCIATION:C1R06.fsa_assembly.RAST.CDS.2562

1820. Propionyladenylate CoA propionyltransferase
   CoA + Propionyladenylate => H plus + AMP + Propionyl CoA  (cytosol_0)
   Note: PROTEIN_ASSOCIATION:(C1R06.fsa_assembly.RAST.CDS.811 or C1R06.fsa_assembly.RAST.CDS.1053)

1821. R06063
   H2O + 5 Hydroxyisourate => H plus + CO2 + R Allantoin  (cytosol_0)
   Note: PROTEIN_ASSOCIATION:Unknown

1822. P1 P4 bis5 uridyl tetraphosphate uridylohydrolase
   H2O + UppppU => H plus + UMP + UTP  (cytosol_0)
   Note: PROTEIN_ASSOCIATION:C1R06.fsa_assembly.RAST.CDS.3921

1823. nitric oxide NADPH2 oxygen oxidoreductase
   NADH + 2 O2 + 2 NO => H plus + NAD + 2 Nitrate  (cytosol_0)
   Note: PROTEIN_ASSOCIATION:C1R06.fsa_assembly.RAST.CDS.3240

1824. anteisopentadecanoyl Diacylglycerol kinase
   ATP + 1 2 Dianteisopentadecanoyl sn glycerol <=> ADP + 1 2 dianteisopentadecanoyl sn glycerol 3 phosphate  (cytosol_0)
   Note: PROTEIN_ASSOCIATION:(C1R06.fsa_assembly.RAST.CDS.2280 or C1R06.fsa_assembly.RAST.CDS.3298)

1825. UDP phosphohydrolase
   UDP + H2O => 2 H plus + Phosphate + UMP  (cytosol_0)
   Note: PROTEIN_ASSOCIATION:C1R06.fsa_assembly.RAST.CDS.1377

1826. ATP GTP 3 diphosphotransferase
   ATP + GTP => 2 H plus + AMP + Guanosine 5 triphosphate 3 diphosphate  (cytosol_0)
   Note: PROTEIN_ASSOCIATION:(C1R06.fsa_assembly.RAST.CDS.3931 or C1R06.fsa_assembly.RAST.CDS.3406)

1827. R04132
   2 4 Dihydroxyhept 2 enedioate => H2O + 2 Oxohept 3 enedioate  (cytosol_0)
   Note: PROTEIN_ASSOCIATION:C1R06.fsa_assembly.RAST.CDS.790

1828. ATP diphosphate lyase cyclizing 3 5 cyclic AMP forming
   ATP => PPi + H plus + cAMP  (cytosol_0)
   Note: PROTEIN_ASSOCIATION:C1R06.fsa_assembly.RAST.CDS.1852

1829. O Phospho 4 hydroxy L threonine phospho lyase adding water
   H2O + 4 Phosphonooxy threonine => Phosphate + 4 Hydroxy L threonine  (cytosol_0)
   Note: PROTEIN_ASSOCIATION:C1R06.fsa_assembly.RAST.CDS.35

1830. 9 methyl 3 hydroxy decanoyl ACP hydro lyase
   9 methyl 3 hydroxy decanoyl ACP <=> H2O + 9 methyl trans dec 2 enoyl ACP  (cytosol_0)
   Note: PROTEIN_ASSOCIATION:C1R06.fsa_assembly.RAST.CDS.178

1831. ATP pantothenate 4 phosphotransferase
   ATP + N Pantothenoylcysteine => H plus + ADP + R 4 Phosphopantothenoyl L cysteine  (cytosol_0)
   Note: PROTEIN_ASSOCIATION:C1R06.fsa_assembly.RAST.CDS.3549

1832. 3 Methylcrotonoyl CoA carbon dioxide ligase ADP forming
   ATP + H2CO3 + Dimethylacryloyl CoA => H plus + ADP + Phosphate + 3 Methylglutaconyl CoA  (cytosol_0)
   Note: PROTEIN_ASSOCIATION:(C1R06.fsa_assembly.RAST.CDS.2559 or C1R06.fsa_assembly.RAST.CDS.2561)

1833. Lysophospholipase L2 2 acylglycerophosphoethanolamine n C14 1
   H2O + 2 Acyl sn glycero 3 phosphoethanolamine tetradec 7 enoyl => H plus + Glycerophosphoethanolamine + tetradecenoate  (cytosol_0)
   Note: PROTEIN_ASSOCIATION:C1R06.fsa_assembly.RAST.CDS.1981

1834. NAD plus phosphohydrolase
   H2O + NAD => 2 H plus + AMP + Nicotinamide ribonucleotide  (cytosol_0)
   Note: PROTEIN_ASSOCIATION:C1R06.fsa_assembly.RAST.CDS.2845

1835. Nicotinamide ribonucleotide phosphohydrolase
   H2O + Nicotinamide ribonucleotide => Phosphate + N Ribosylnicotinamide  (cytosol_0)
   Note: PROTEIN_ASSOCIATION:(C1R06.fsa_assembly.RAST.CDS.2798 or C1R06.fsa_assembly.RAST.CDS.1108)

1836. ATP nicotinamide nucleotide adenylyltransferase
   ATP + Nicotinamide ribonucleotide => PPi + NAD  (cytosol_0)
   Note: PROTEIN_ASSOCIATION:C1R06.fsa_assembly.RAST.CDS.3966

1837. Propanoate CoA ligase ADP forming
   ATP + CoA + Propionate => ADP + Phosphate + Propionyl CoA  (cytosol_0)
   Note: PROTEIN_ASSOCIATION:C1R06.fsa_assembly.RAST.CDS.580

1838. R04293
   2 Amino 3 carboxymuconate semialdehyde => H2O + Quinolinate  (cytosol_0)
   Note: PROTEIN_ASSOCIATION:Unknown

1839. FACOAL140ISO
   ATP + CoA + fa1 => PPi + AMP + fa1coa  (cytosol_0)
   Note: PROTEIN_ASSOCIATION:(C1R06.fsa_assembly.RAST.CDS.2556 or C1R06.fsa_assembly.RAST.CDS.108 or C1R06.fsa_assembly.RAST.CDS.338 or C1R06.fsa_assembly.RAST.CDS.238 or C1R06.fsa_assembly.RAST.CDS.252)

1840. Agmatine amidinohydrolase
   H2O + Agmatine => Putrescine + Urea  (cytosol_0)
   Note: PROTEIN_ASSOCIATION:C1R06.fsa_assembly.RAST.CDS.3125

1841. murein D D endopeptidase murein3px4p periplasm
   H2O + two disacharide linked murein units tripeptide crosslinked tetrapeptide A2pm D ala middle of chain <=> two linked disacharide tetrapeptide and tripeptide murein units uncrosslinked middle of chain  (cytosol_0)
   Note: PROTEIN_ASSOCIATION:C1R06.fsa_assembly.RAST.CDS.2343

1842. 3R 3 Hydroxybutanoyl acyl carrier protein hydro lyase
   D 3 Hydroxydodecanoyl acp <=> H2O + 2E Dodecenoyl acp  (cytosol_0)
   Note: PROTEIN_ASSOCIATION:(C1R06.fsa_assembly.RAST.CDS.1119 or C1R06.fsa_assembly.RAST.CDS.178)

1843. ATP cobIalamin Co beta adenosyltransferase
   ATP + Cbl => Triphosphate + Calomide  (cytosol_0)
   Note: PROTEIN_ASSOCIATION:C1R06.fsa_assembly.RAST.CDS.2395

1844. 2 Phosphoglycolate phosphohydrolase
   H2O + 2 Phosphoglycolate => Phosphate + Glycolate  (cytosol_0)
   Note: PROTEIN_ASSOCIATION:((C1R06.fsa_assembly.RAST.CDS.1576 or C1R06.fsa_assembly.RAST.CDS.1258) or C1R06.fsa_assembly.RAST.CDS.1349 or C1R06.fsa_assembly.RAST.CDS.1349 or C1R06.fsa_assembly.RAST.CDS.2975)

1845. Glycolate oxidase
   Ubiquinone 8 + Glycolate => Ubiquinol 8 + Glyoxalate  (cytosol_0)
   Note: PROTEIN_ASSOCIATION:(C1R06.fsa_assembly.RAST.CDS.2380 and C1R06.fsa_assembly.RAST.CDS.2382 and C1R06.fsa_assembly.RAST.CDS.2381)

1846. Glycolate oxygen 2 oxidoreductase
   O2 + Glycolate => H2O2 + Glyoxalate  (cytosol_0)
   Note: PROTEIN_ASSOCIATION:C1R06.fsa_assembly.RAST.CDS.2380

1847. chitobiose N acetylglucosaminohydrolase
   H2O + Chitobiose => 2 N Acetyl D glucosamine  (cytosol_0)
   Note: PROTEIN_ASSOCIATION:C1R06.fsa_assembly.RAST.CDS.2850

1848. nitric oxide NADPH2 oxygen oxidoreductase
   NADPH + 2 O2 + 2 NO => H plus + NADP + 2 Nitrate  (cytosol_0)
   Note: PROTEIN_ASSOCIATION:C1R06.fsa_assembly.RAST.CDS.3240

1849. ATP selenide water phosphotransferase
   ATP + H2O + Selenide => 2 H plus + Phosphate + AMP + Selenophosphate  (cytosol_0)
   Note: PROTEIN_ASSOCIATION:C1R06.fsa_assembly.RAST.CDS.97

1850. 5 6 Dihydrouracil amidohydrolase
   H2O + Hydrouracil => H plus + 3 Ureidopropanoate  (cytosol_0)
   Note: PROTEIN_ASSOCIATION:C1R06.fsa_assembly.RAST.CDS.284

1851. 4a hydroxytetrahydrobiopterin hydro lyase
   4a Hydroxytetrahydrobiopterin <=> H2O + Dihydrobiopterin  (cytosol_0)
   Note: PROTEIN_ASSOCIATION:C1R06.fsa_assembly.RAST.CDS.963

1852. alpha D Glucose 1 phosphate 1 6 phosphomutase
   Glucose 1 phosphate <=> D glucose 6 phosphate  (cytosol_0)
   Note: PROTEIN_ASSOCIATION:C1R06.fsa_assembly.RAST.CDS.1384

1853. D glucose 6 phosphate NADP plus 1 oxidoreductase
   NADP + D glucose 6 phosphate => H plus + NADPH + 6 phospho D glucono 1 5 lactone  (cytosol_0)
   Note: PROTEIN_ASSOCIATION:C1R06.fsa_assembly.RAST.CDS.355

1854. 6 Phospho D glucono 1 5 lactone lactonohydrolase
   H2O + 6 phospho D glucono 1 5 lactone => H plus + 6 Phospho D gluconate  (cytosol_0)
   Note: PROTEIN_ASSOCIATION:C1R06.fsa_assembly.RAST.CDS.354

1855. 6 Phospho D gluconate hydro lyase2 dehydro 3 deoxy 6 phospho D gluconate forming
   6 Phospho D gluconate => H2O + 2 Keto 3 deoxy 6 phosphogluconate  (cytosol_0)
   Note: PROTEIN_ASSOCIATION:C1R06.fsa_assembly.RAST.CDS.350

1856. 2 dehydro 3 deoxy D gluconate 6 phosphate D glyceraldehyde 3 phosphate lyase
   2 Keto 3 deoxy 6 phosphogluconate => Pyruvate + Glyceraldehyde3 phosphate  (cytosol_0)
   Note: PROTEIN_ASSOCIATION:C1R06.fsa_assembly.RAST.CDS.353

1857. 6 Phospho D gluconate hydro lyase2 dehydro 3 deoxy 6 phospho D gluconate forming
   6 Phospho D gluconate => H2O + 2 Dehydro 3 deoxy D galactonate 6 phosphate  (cytosol_0)
   Note: PROTEIN_ASSOCIATION:C1R06.fsa_assembly.RAST.CDS.350

1858. 4 Aminobutyraldehyde NAD plus oxidoreductase
   H2O + NADP + 4 Aminobutanal => 2 H plus + NADPH + GABA  (cytosol_0)
   Note: PROTEIN_ASSOCIATION:(C1R06.fsa_assembly.RAST.CDS.1504 or C1R06.fsa_assembly.RAST.CDS.2922 or C1R06.fsa_assembly.RAST.CDS.2357 or C1R06.fsa_assembly.RAST.CDS.1530 or C1R06.fsa_assembly.RAST.CDS.2120 or C1R06.fsa_assembly.RAST.CDS.1702 or C1R06.fsa_assembly.RAST.CDS.3133 or C1R06.fsa_assembly.RAST.CDS.3074 or C1R06.fsa_assembly.RAST.CDS.229)

1859. FACOAL170ISO
   ATP + CoA + fa11 => PPi + AMP + fa11coa  (cytosol_0)
   Note: PROTEIN_ASSOCIATION:(C1R06.fsa_assembly.RAST.CDS.238 or C1R06.fsa_assembly.RAST.CDS.252 or C1R06.fsa_assembly.RAST.CDS.2556 or C1R06.fsa_assembly.RAST.CDS.108 or C1R06.fsa_assembly.RAST.CDS.338)

1860. GTP phosphohydrolase
   H2O + GTP => H plus + Phosphate + GDP  (cytosol_0)
   Note: PROTEIN_ASSOCIATION:C1R06.fsa_assembly.RAST.CDS.3641

1861. 4 methyl 3 hydroxy hexanoyl ACP hydro lyase
   4 methyl 3 hydroxy hexanoyl ACP <=> H2O + 4 methyl trans hex 2 enoyl ACP  (cytosol_0)
   Note: PROTEIN_ASSOCIATION:(C1R06.fsa_assembly.RAST.CDS.178 or C1R06.fsa_assembly.RAST.CDS.1119)

1862. 4 aminobutanal NAD plus 1 oxidoreductase
   H2O + NAD + 4 Aminobutanal => 2 H plus + NADH + GABA  (cytosol_0)
   Note: PROTEIN_ASSOCIATION:(C1R06.fsa_assembly.RAST.CDS.229 or C1R06.fsa_assembly.RAST.CDS.3074 or C1R06.fsa_assembly.RAST.CDS.3133 or C1R06.fsa_assembly.RAST.CDS.2120 or C1R06.fsa_assembly.RAST.CDS.1530 or C1R06.fsa_assembly.RAST.CDS.2357 or C1R06.fsa_assembly.RAST.CDS.2922 or C1R06.fsa_assembly.RAST.CDS.1504 or C1R06.fsa_assembly.RAST.CDS.1702)

1863. FACOAL150ISO
   ATP + CoA + fa3 => PPi + AMP + fa3coa  (cytosol_0)
   Note: PROTEIN_ASSOCIATION:(C1R06.fsa_assembly.RAST.CDS.338 or C1R06.fsa_assembly.RAST.CDS.2556 or C1R06.fsa_assembly.RAST.CDS.108 or C1R06.fsa_assembly.RAST.CDS.252 or C1R06.fsa_assembly.RAST.CDS.238)

1864. D serine ammonia lyase
   D Serine => Pyruvate + NH3  (cytosol_0)
   Note: PROTEIN_ASSOCIATION:C1R06.fsa_assembly.RAST.CDS.2221

1865. isobutyryl CoA dehydrogenase
   FADH2 + Methacrylyl CoA => H plus + FAD + Isobutyryl CoA  (cytosol_0)
   Note: PROTEIN_ASSOCIATION:C1R06.fsa_assembly.RAST.CDS.815

1866. GTP diphosphohydrolase diphosphate forming
   H2O + GTP => PPi + 2 H plus + GMP  (cytosol_0)
   Note: PROTEIN_ASSOCIATION:C1R06.fsa_assembly.RAST.CDS.3930

1867. 3R 3 Hydroxypalmitoyl acyl carrier protein hydro lyase
   R 3 hydroxypalmitoyl acyl carrierprotein <=> H2O + 2E Hexadecenoyl acp  (cytosol_0)
   Note: PROTEIN_ASSOCIATION:(C1R06.fsa_assembly.RAST.CDS.178 or C1R06.fsa_assembly.RAST.CDS.1119)

1868. Lysophospholipase L2 2 acylglycerophosphotidate n C14 1
   H2O + 2 tetradec 7 enoyl sn glycerol 3 phosphate => 2 H plus + Glycerol 3 phosphate + tetradecenoate  (cytosol_0)
   Note: PROTEIN_ASSOCIATION:C1R06.fsa_assembly.RAST.CDS.1981

1869. murein D D endopeptidase murein4px4px4p periplasm
   H2O + three disacharide linked murein units tetrapeptide crosslinked tetrapeptide A2pm D ala tetrapeptide corsslinked tetrapeptide A2pm D ala middle of chain <=> three disacharide linked murein units tetrapeptide crosslinked tetrapeptide A2pm D ala one uncrosslinked tetrapaptide middle of chain  (cytosol_0)
   Note: PROTEIN_ASSOCIATION:C1R06.fsa_assembly.RAST.CDS.3973

1870. murein D D endopeptidase murein5px4p periplasm
   H2O + two disacharide linked murein units pentapeptide crosslinked tetrapeptide A2pm D ala middle of chain <=> two linked disacharide pentapeptide and tetrapeptide murein units uncrosslinked middle of chain  (cytosol_0)
   Note: PROTEIN_ASSOCIATION:C1R06.fsa_assembly.RAST.CDS.2343

1871. diacylglycerol kinase n C12 0
   ATP + 1 2 Diacyl sn glycerol didodecanoyl => ADP + 1 2 didodecanoyl sn glycerol 3 phosphate  (cytosol_0)
   Note: PROTEIN_ASSOCIATION:(C1R06.fsa_assembly.RAST.CDS.2280 or C1R06.fsa_assembly.RAST.CDS.3298)

1872. 2 Deoxyuridine 5 monophosphate phosphohydrolase
   H2O + dUMP => Phosphate + Deoxyuridine  (cytosol_0)
   Note: PROTEIN_ASSOCIATION:(C1R06.fsa_assembly.RAST.CDS.2798 or C1R06.fsa_assembly.RAST.CDS.1108 or C1R06.fsa_assembly.RAST.CDS.1108 or (C1R06.fsa_assembly.RAST.CDS.1108 or C1R06.fsa_assembly.RAST.CDS.3512))

1873. R02601
   H2O + Oxopent 4 enoate => 4 Hydroxy 2 oxovalerate  (cytosol_0)
   Note: PROTEIN_ASSOCIATION:C1R06.fsa_assembly.RAST.CDS.1782

1874. Gp4G hydrolase
   H2O + GppppG <=> 2 GDP  (cytosol_0)
   Note: PROTEIN_ASSOCIATION:C1R06.fsa_assembly.RAST.CDS.1247

1875. ATP diphosphohydrolase diphosphate forming
   ATP + H2O => PPi + 2 H plus + AMP  (cytosol_0)
   Note: PROTEIN_ASSOCIATION:(C1R06.fsa_assembly.RAST.CDS.2920 or C1R06.fsa_assembly.RAST.CDS.3930)

1876. 5 hydroxyisourate amidohydrolase
   H2O + 5 Hydroxyisourate => H plus + 5 Hydroxy 2 oxo 4 ureido 2 5 dihydro 1H imidazole 5 carboxylate  (cytosol_0)
   Note: PROTEIN_ASSOCIATION:C1R06.fsa_assembly.RAST.CDS.1570

1877. R06605
   5 Hydroxy 2 oxo 4 ureido 2 5 dihydro 1H imidazole 5 carboxylate => CO2 + R Allantoin  (cytosol_0)
   Note: PROTEIN_ASSOCIATION:Unknown

1878. ATP pantothenate 4 phosphotransferase
   ATP + Pantetheine => H plus + ADP + Phosphopantetheine  (cytosol_0)
   Note: PROTEIN_ASSOCIATION:C1R06.fsa_assembly.RAST.CDS.3549

1879. R06064
   H2O + 5 Hydroxyisourate => H plus + CO2 + Allantoin  (cytosol_0)
   Note: PROTEIN_ASSOCIATION:Unknown

1880. ATP dIDP phosphotransferase
   ATP + dIDP <=> ADP + dITP  (cytosol_0)
   Note: PROTEIN_ASSOCIATION:C1R06.fsa_assembly.RAST.CDS.3613

1881. 2 Deoxyinosine 5 triphosphate pyrophosphohydrolase
   H2O + dITP => PPi + 2 H plus + dIMP  (cytosol_0)
   Note: PROTEIN_ASSOCIATION:C1R06.fsa_assembly.RAST.CDS.1933

1882. 4 Nitrophenyl phosphate phosphohydrolase
   H2O + 4 Nitrophenyl phosphate => Phosphate + PNP  (cytosol_0)
   Note: PROTEIN_ASSOCIATION:(C1R06.fsa_assembly.RAST.CDS.578 or C1R06.fsa_assembly.RAST.CDS.3256 or C1R06.fsa_assembly.RAST.CDS.3392 or C1R06.fsa_assembly.RAST.CDS.542)

1883. S dihydroorotate quinone oxidoreductase
   Ubiquinone 8 + S Dihydroorotate => Ubiquinol 8 + Orotate  (cytosol_0)
   Note: PROTEIN_ASSOCIATION:C1R06.fsa_assembly.RAST.CDS.2585

1884. 3 hydroxyacyl acyl carrier protein dehydratase n C14 1
   R 3 hydroxy cis myristol 7 eoyl acyl carrier protein <=> H2O + trans 3 cis 7 myristoleoyl acyl carrier protein  (cytosol_0)
   Note: PROTEIN_ASSOCIATION:(C1R06.fsa_assembly.RAST.CDS.178 or C1R06.fsa_assembly.RAST.CDS.1119)

1885. 5 6 Dihydrothymine amidohydrolase
   H2O + Dihydrothymine => H plus + 3 Ureidoisobutyrate  (cytosol_0)
   Note: PROTEIN_ASSOCIATION:C1R06.fsa_assembly.RAST.CDS.284

1886. GTP 8 9 hydrolase
   H2O + GTP => Formamidopyrimidine nucleoside triphosphate  (cytosol_0)
   Note: PROTEIN_ASSOCIATION:(C1R06.fsa_assembly.RAST.CDS.741 or C1R06.fsa_assembly.RAST.CDS.299)

1887. D mannose 6 phosphate 1 6 phosphomutase
   D mannose 6 phosphate <=> D Mannose1 phosphate  (cytosol_0)
   Note: PROTEIN_ASSOCIATION:(C1R06.fsa_assembly.RAST.CDS.1466 or C1R06.fsa_assembly.RAST.CDS.1384 or C1R06.fsa_assembly.RAST.CDS.532)

1888. GTP alpha D mannose 1 phosphate guanylyltransferase
   GTP + D Mannose1 phosphate => PPi + GDP mannose  (cytosol_0)
   Note: PROTEIN_ASSOCIATION:C1R06.fsa_assembly.RAST.CDS.540

1889. GDP D mannose 1 phosphate guanylyltransferase
   GDP + D Mannose1 phosphate => Phosphate + GDP mannose  (cytosol_0)
   Note: PROTEIN_ASSOCIATION:C1R06.fsa_assembly.RAST.CDS.540

1890. Cystathionine L homocysteine lyase deaminating
   H2O + Cystathionine => Pyruvate + NH3 + Homocysteine  (cytosol_0)
   Note: PROTEIN_ASSOCIATION:C1R06.fsa_assembly.RAST.CDS.3999

1891. isotetradecanoyl Diacylglycerol kinase
   ATP + 1 2 Diisotetradecanoyl sn glycerol <=> ADP + 1 2 diisotetradecanoyl sn glycerol 3 phosphate  (cytosol_0)
   Note: PROTEIN_ASSOCIATION:(C1R06.fsa_assembly.RAST.CDS.2280 or C1R06.fsa_assembly.RAST.CDS.3298)

1892. S Lactoylglutathione hydrolase
   H2O + R S Lactoylglutathione => H plus + GSH + D Lactate  (cytosol_0)
   Note: PROTEIN_ASSOCIATION:C1R06.fsa_assembly.RAST.CDS.2840

1893. Propanoate CoA ligase AMP forming
   ATP + CoA + Propionate => PPi + H plus + AMP + Propionyl CoA  (cytosol_0)
   Note: PROTEIN_ASSOCIATION:C1R06.fsa_assembly.RAST.CDS.580

1894. L arogenate NAD plus oxidoreductase
   NAD + Pretyrosine => CO2 + NADH + L Tyrosine  (cytosol_0)
   Note: PROTEIN_ASSOCIATION:C1R06.fsa_assembly.RAST.CDS.1355

1895. ferrocytochrome c hydrogen peroxide oxidoreductase
   2 H2O + 2 Cytochrome c3 plus => 2 H plus + H2O2 + 2 Cytochrome c2 plus  (cytosol_0)
   Note: PROTEIN_ASSOCIATION:(C1R06.fsa_assembly.RAST.CDS.3790 or C1R06.fsa_assembly.RAST.CDS.1964)

1896. diacylglycerol kinase n C14 0
   ATP + 1 2 Diacyl sn glycerol ditetradecanoyl => ADP + 1 2 ditetradecanoyl sn glycerol 3 phosphate  (cytosol_0)
   Note: PROTEIN_ASSOCIATION:(C1R06.fsa_assembly.RAST.CDS.3298 or C1R06.fsa_assembly.RAST.CDS.2280)

1897. 4 phosphonooxythreonine NAD oxidoreductase
   NAD + 4 Phosphonooxy threonine => CO2 + NADH + 3 Amino 2 oxopropyl phosphate  (cytosol_0)
   Note: PROTEIN_ASSOCIATION:C1R06.fsa_assembly.RAST.CDS.1250

1898. diacylglycerol kinase n C16 1
   ATP + 1 2 Diacyl sn glycerol dihexadec 9 enoyl => ADP + 1 2 dihexadec 9 enoyl sn glycerol 3 phosphate  (cytosol_0)
   Note: PROTEIN_ASSOCIATION:(C1R06.fsa_assembly.RAST.CDS.3298 or C1R06.fsa_assembly.RAST.CDS.2280)

1899. adenylyltransferase and sulfurtransferase MOCS3
   PPi + Carboxyadenylated MPT synthases => ATP + MPT Synthases  (cytosol_0)
   Note: PROTEIN_ASSOCIATION:C1R06.fsa_assembly.RAST.CDS.126

1900. D glycero alpha D manno heptose 7 phosphate aldose ketose isomerase
   Sedoheptulose7 phosphate <=> D glycero alpha D manno Heptose 7 phosphate  (cytosol_0)
   Note: PROTEIN_ASSOCIATION:C1R06.fsa_assembly.RAST.CDS.1914

1901. RXN 8243c
   H2O2 + 2 Oxo 6 aminocaproate => H2O + CO2 + 5 Aminopentanoate  (cytosol_0)
   Note: PROTEIN_ASSOCIATION:Unknown

1902. enterobactin FeIII binding spontaneous
   fe3 + Enterobactin => Fe enterochlin  (extracellular space)
   Note: PROTEIN_ASSOCIATION:Unknown

1903. ATP thiamine diphosphotransferase
   ATP + Thiamin => H plus + TPP + AMP  (cytosol_0)
   Note: PROTEIN_ASSOCIATION:Unknown

1904. ADP D glycero D manno heptose 6 epimerase
   ADP D glycero D manno heptose => ADP L glycero D manno heptose  (cytosol_0)
   Note: PROTEIN_ASSOCIATION:Unknown

1905. prephytoene diphosphate geranylgeranyl diphosphate geranylgeranyltransferase
   Prephytoene diphosphate => PPi + H plus + 15 cis Phytoene  (cytosol_0)
   Note: PROTEIN_ASSOCIATION:AS40.fsa_assembly.RAST.CDS.800

1906. 2 Deoxycytidine 5 monophosphate phosphohydrolase
   H2O + dCMP => Phosphate + Deoxycytidine  (cytosol_0)
   Note: PROTEIN_ASSOCIATION:((AS40.fsa_assembly.RAST.CDS.3765 or AS40.fsa_assembly.RAST.CDS.3764) or AS40.fsa_assembly.RAST.CDS.1770 or AS40.fsa_assembly.RAST.CDS.3230)

1907. ATP deoxycitidine 5 phosphotransferase
   ATP + Deoxycytidine => H plus + ADP + dCMP  (cytosol_0)
   Note: PROTEIN_ASSOCIATION:Unknown

1908. prephytoene diphosphate geranylgeranyl diphosphate geranylgeranyltransferase
   Prephytoene diphosphate => PPi + H plus + Phytoene  (cytosol_0)
   Note: PROTEIN_ASSOCIATION:AS40.fsa_assembly.RAST.CDS.800

1909. 2 Amino 4 hydroxy 6 erythro 1 2 3 trihydroxypropyl dihydropteridine triphosphate hydrolase
   2 5 Diamino 6 5 triphosphoryl 3 4 trihydroxy 2 oxopentyl amino 4 oxopyrimidine => H2O + 7 8 Dihydroneopterin 3 triphosphate  (cytosol_0)
   Note: PROTEIN_ASSOCIATION:((AS40.fsa_assembly.RAST.CDS.2738 or AS40.fsa_assembly.RAST.CDS.192) or AS40.fsa_assembly.RAST.CDS.724)

1910. Geranylgeranyl diphosphate geranylgeranyl diphosphate geranylgeranyltransferase
   2 Geranylgeranyl diphosphate => PPi + H plus + Prephytoene diphosphate  (cytosol_0)
   Note: PROTEIN_ASSOCIATION:AS40.fsa_assembly.RAST.CDS.800

1911. 2 5 Diaminopyrimidine nucleoside triphosphate mutase
   2 5 Diaminopyrimidine nucleoside triphosphate <=> 2 5 Diamino 6 5 triphosphoryl 3 4 trihydroxy 2 oxopentyl amino 4 oxopyrimidine  (cytosol_0)
   Note: PROTEIN_ASSOCIATION:((AS40.fsa_assembly.RAST.CDS.2738 or AS40.fsa_assembly.RAST.CDS.192) or AS40.fsa_assembly.RAST.CDS.2811)

1912. 3 Hydroxyanthranilate oxygen 3 4 oxidoreductase decyclizing
   O2 + 3 Hydroxyanthranilate => H plus + 2 Amino 3 carboxymuconate semialdehyde  (cytosol_0)
   Note: PROTEIN_ASSOCIATION:AS40.fsa_assembly.RAST.CDS.737

1913. R04293
   2 Amino 3 carboxymuconate semialdehyde => H2O + Quinolinate  (cytosol_0)
   Note: PROTEIN_ASSOCIATION:Unknown

1914. 5 Formyltetrahydrofolate cyclo ligase ADP forming
   ATP + 5 Formyltetrahydrofolate => ADP + Phosphate + 5 10 Methenyltetrahydrofolate  (cytosol_0)
   Note: PROTEIN_ASSOCIATION:AS40.fsa_assembly.RAST.CDS.1366

1915. L histidinal NAD plus oxidoreductase
   NAD + H2O + L Histidinal => 2 H plus + NADH + L Histidine  (cytosol_0)
   Note: PROTEIN_ASSOCIATION:AS40.fsa_assembly.RAST.CDS.3048

1916. Nicotinamide amidohydrolase
   H2O + Nicotinamide => NH3 + Niacin  (cytosol_0)
   Note: PROTEIN_ASSOCIATION:AS40.fsa_assembly.RAST.CDS.3702

1917. ATP deoxyadenosine 5 phosphotransferase
   ATP + Deoxyadenosine => H plus + ADP + dAMP  (cytosol_0)
   Note: PROTEIN_ASSOCIATION:((AS40.fsa_assembly.RAST.CDS.854 or AS40.fsa_assembly.RAST.CDS.825) and (AS40.fsa_assembly.RAST.CDS.825 or AS40.fsa_assembly.RAST.CDS.854))

1918. 2 Deoxyadenosine 5 monophosphate phosphohydrolase
   H2O + dAMP => Phosphate + Deoxyadenosine  (cytosol_0)
   Note: PROTEIN_ASSOCIATION:((AS40.fsa_assembly.RAST.CDS.3764 or AS40.fsa_assembly.RAST.CDS.3765) or AS40.fsa_assembly.RAST.CDS.1770 or AS40.fsa_assembly.RAST.CDS.3230)

1919. ATP pantothenate 4 phosphotransferase
   ATP + PAN => H plus + ADP + 4 phosphopantothenate  (cytosol_0)
   Note: PROTEIN_ASSOCIATION:AS40.fsa_assembly.RAST.CDS.765

1920. 10 Formyltetrahydrofolate amidohydrolase
   H2O + 10 Formyltetrahydrofolate => H plus + Formate + Tetrahydrofolate  (cytosol_0)
   Note: PROTEIN_ASSOCIATION:AS40.fsa_assembly.RAST.CDS.2359

1921. UDP N acetylmuramoyl L alanyl D glutamyl L lysine alanyl D alanine
   ATP + Ala + UDP N acetylmuramoyl L alanyl gamma D glutamyl L lysine => H plus + ADP + Phosphate + UDPMurAcoyl L Ala D gamma Glu L Lys D Ala D Ala  (cytosol_0)
   Note: PROTEIN_ASSOCIATION:AS40.fsa_assembly.RAST.CDS.1964

1922. D erythro 1 Imidazol 4 ylglycerol 3 phosphate hydro lyase
   D erythro imidazol glycerol phosphate => H2O + imidazole acetol phosphate  (cytosol_0)
   Note: PROTEIN_ASSOCIATION:AS40.fsa_assembly.RAST.CDS.3050

1923. Pyridoxine 5 phosphate oxygen oxidoreductase
   Pyridoxine phosphate + O2 => H2O2 + Pyridoxal phosphate  (cytosol_0)
   Note: PROTEIN_ASSOCIATION:AS40.fsa_assembly.RAST.CDS.3732

1924. 3 deoxy D manno octulosonic acid transferase III LPS core biosynthesis
   CMP KDO + phospho heptosyl phospho heptosyl heptosyl kdo2 lipidA => H plus + CMP + kdo phospho heptosyl phospho heptosyl heptosyl kdo2 lipidA  (cytosol_0)
   Note: PROTEIN_ASSOCIATION:Unknown

1925. LPS heptose kinase II LPS core synthesis
   ATP + heptosyl phospho heptosyl heptosyl kdo2 lipidA => H plus + ADP + phospho heptosyl phospho heptosyl heptosyl kdo2 lipidA  (cytosol_0)
   Note: PROTEIN_ASSOCIATION:Unknown

1926. R05222
   GTP + Adenosyl cobinamide phosphate => PPi + H plus + Adenosylcobinamide GDP  (cytosol_0)
   Note: PROTEIN_ASSOCIATION:Unknown

1927. heptosyltransferase III LPS core synthesis
   ADP L glycero D manno heptose + phospho heptosyl heptosyl kdo2 lipidA => ADP + heptosyl phospho heptosyl heptosyl kdo2 lipidA  (cytosol_0)
   Note: PROTEIN_ASSOCIATION:Unknown

1928. CoA apo acyl carrier protein pantetheinephosphotransferase
   CoA + apo ACP => ACP + Adenosine 3 5 bisphosphate  (cytosol_0)
   Note: PROTEIN_ASSOCIATION:Unknown

1929. ethanolamine ammonia lyase acetaldehyde forming
   Aminoethanol => NH3 + Acetaldehyde  (cytosol_0)
   Note: PROTEIN_ASSOCIATION:(C1R06.fsa_assembly.RAST.CDS.1803 or C1R06.fsa_assembly.RAST.CDS.1802)

1930. 2 Amino 4 hydroxy 6 erythro 1 2 3 trihydroxypropyl dihydropteridine triphosphate hydrolase
   2 5 Diamino 6 5 triphosphoryl 3 4 trihydroxy 2 oxopentyl amino 4 oxopyrimidine => H2O + 7 8 Dihydroneopterin 3 triphosphate  (cytosol_0)
   Note: PROTEIN_ASSOCIATION:(C1R06.fsa_assembly.RAST.CDS.741 or C1R06.fsa_assembly.RAST.CDS.299 or C1R06.fsa_assembly.RAST.CDS.2405)

1931. 2 Deoxyguanosine 5 monophosphate phosphohydrolase
   H2O + dGMP => Phosphate + Deoxyguanosine  (cytosol_0)
   Note: PROTEIN_ASSOCIATION:(C1R06.fsa_assembly.RAST.CDS.2798 or C1R06.fsa_assembly.RAST.CDS.1108 or (C1R06.fsa_assembly.RAST.CDS.1108 or C1R06.fsa_assembly.RAST.CDS.3512))

1932. O4 succinyl L homoserine hydrogen sulfide S 3 amino 3 carboxypropyltransferase
   H2S + O Succinyl L homoserine => Homocysteine + Succinate  (cytosol_0)
   Note: PROTEIN_ASSOCIATION:(C1R06.fsa_assembly.RAST.CDS.710 or C1R06.fsa_assembly.RAST.CDS.2012)

1933. 2 5 Diaminopyrimidine nucleoside triphosphate mutase
   2 5 Diaminopyrimidine nucleoside triphosphate <=> 2 5 Diamino 6 5 triphosphoryl 3 4 trihydroxy 2 oxopentyl amino 4 oxopyrimidine  (cytosol_0)
   Note: PROTEIN_ASSOCIATION:(C1R06.fsa_assembly.RAST.CDS.741 or C1R06.fsa_assembly.RAST.CDS.299)

1934. 2 acyl glycerophospho glycerol acyltransferase n C16 0
   ATP + Palmitate + 2 Acyl sn glycero 3 phosphoglycerol hexadecanoyl => PPi + H plus + AMP + Phosphatidylglycerol dihexadecanoyl  (cytosol_0)
   Note: PROTEIN_ASSOCIATION:(C1R06.fsa_assembly.RAST.CDS.496 or C1R06.fsa_assembly.RAST.CDS.496)

1935. 5 Formyltetrahydrofolate cyclo ligase ADP forming
   ATP + 5 Formyltetrahydrofolate => ADP + Phosphate + 5 10 Methenyltetrahydrofolate  (cytosol_0)
   Note: PROTEIN_ASSOCIATION:C1R06.fsa_assembly.RAST.CDS.3528

1936. 2 acyl glycerophospho ethanolamine acyltransferase n C16 0
   ATP + 2 Acyl sn glycero 3 phosphoethanolamine n C16 0 + Palmitate => PPi + H plus + AMP + phosphatidylethanolamine dihexadecanoyl  (cytosol_0)
   Note: PROTEIN_ASSOCIATION:(C1R06.fsa_assembly.RAST.CDS.496 or C1R06.fsa_assembly.RAST.CDS.496)

1937. L histidinal NAD plus oxidoreductase
   H2O + NAD + L Histidinal => 2 H plus + NADH + L Histidine  (cytosol_0)
   Note: PROTEIN_ASSOCIATION:C1R06.fsa_assembly.RAST.CDS.2407

1938. Palmitate CoA ligase AMP forming
   ATP + CoA + Palmitate => PPi + H plus + AMP + Palmitoyl CoA  (cytosol_0)
   Note: PROTEIN_ASSOCIATION:(C1R06.fsa_assembly.RAST.CDS.238 or C1R06.fsa_assembly.RAST.CDS.252 or C1R06.fsa_assembly.RAST.CDS.108 or C1R06.fsa_assembly.RAST.CDS.2556 or C1R06.fsa_assembly.RAST.CDS.338)

1939. ATP pantothenate 4 phosphotransferase
   ATP + PAN => H plus + ADP + 4 phosphopantothenate  (cytosol_0)
   Note: PROTEIN_ASSOCIATION:C1R06.fsa_assembly.RAST.CDS.3549

1940. 10 Formyltetrahydrofolate amidohydrolase
   H2O + 10 Formyltetrahydrofolate => H plus + Formate + Tetrahydrofolate  (cytosol_0)
   Note: PROTEIN_ASSOCIATION:(C1R06.fsa_assembly.RAST.CDS.1337 or C1R06.fsa_assembly.RAST.CDS.3846 or C1R06.fsa_assembly.RAST.CDS.1493 or C1R06.fsa_assembly.RAST.CDS.3681 or C1R06.fsa_assembly.RAST.CDS.2077 or C1R06.fsa_assembly.RAST.CDS.1788)

1941. UDP N acetylmuramoyl L alanyl D glutamyl L lysine alanyl D alanine
   ATP + Ala + UDP N acetylmuramoyl L alanyl gamma D glutamyl L lysine => H plus + ADP + Phosphate + UDPMurAcoyl L Ala D gamma Glu L Lys D Ala D Ala  (cytosol_0)
   Note: PROTEIN_ASSOCIATION:C1R06.fsa_assembly.RAST.CDS.1430

1942. 2 Deoxyadenosine 5 monophosphate phosphohydrolase
   H2O + dAMP => Phosphate + Deoxyadenosine  (cytosol_0)
   Note: PROTEIN_ASSOCIATION:(C1R06.fsa_assembly.RAST.CDS.2798 or C1R06.fsa_assembly.RAST.CDS.1108 or (C1R06.fsa_assembly.RAST.CDS.3512 or C1R06.fsa_assembly.RAST.CDS.1108))

1943. ATP deoxyadenosine 5 phosphotransferase
   ATP + Deoxyadenosine => H plus + ADP + dAMP  (cytosol_0)
   Note: PROTEIN_ASSOCIATION:Unknown

1944. D erythro 1 Imidazol 4 ylglycerol 3 phosphate hydro lyase
   D erythro imidazol glycerol phosphate => H2O + imidazole acetol phosphate  (cytosol_0)
   Note: PROTEIN_ASSOCIATION:C1R06.fsa_assembly.RAST.CDS.918

1945. Pyridoxine 5 phosphate oxygen oxidoreductase
   Pyridoxine phosphate + O2 => H2O2 + Pyridoxal phosphate  (cytosol_0)
   Note: PROTEIN_ASSOCIATION:C1R06.fsa_assembly.RAST.CDS.64

1946. R04989
   NADPH + O2 + 2 Octaprenyl 6 methoxyphenol => H plus + H2O + NADP + 2 Octaprenyl 6 methoxy 1 4 benzoquinone  (cytosol_0)
   Note: PROTEIN_ASSOCIATION:C1R06.fsa_assembly.RAST.CDS.3533

1947. heptosyltransferase III LPS core synthesis
   ADP L glycero D manno heptose + phospho heptosyl heptosyl kdo2 lipidA => ADP + heptosyl phospho heptosyl heptosyl kdo2 lipidA  (cytosol_0)
   Note: PROTEIN_ASSOCIATION:Unknown

1948. LPS heptose kinase II LPS core synthesis
   ATP + heptosyl phospho heptosyl heptosyl kdo2 lipidA => H plus + ADP + phospho heptosyl phospho heptosyl heptosyl kdo2 lipidA  (cytosol_0)
   Note: PROTEIN_ASSOCIATION:Unknown

1949. 3 deoxy D manno octulosonic acid transferase III LPS core biosynthesis
   CMP KDO + phospho heptosyl phospho heptosyl heptosyl kdo2 lipidA => H plus + CMP + kdo phospho heptosyl phospho heptosyl heptosyl kdo2 lipidA  (cytosol_0)
   Note: PROTEIN_ASSOCIATION:Unknown

1950. R05222
   GTP + Adenosyl cobinamide phosphate => PPi + H plus + Adenosylcobinamide GDP  (cytosol_0)
   Note: PROTEIN_ASSOCIATION:Unknown